One subsystem of 651822.3 (emmamglass/ProbioticsAndWomensHealth), a genome-scale metabolic model of Fretibacterium fastidiosum: 17 reactions and 11 genes.
The model file names no subsystems; reactions are grouped by the subsystem or pathway that their identifiers have in BiGG, VMH, KEGG or MetaCyc, so a group may be only a fragment of its pathway.
Gene identifiers with a prefix, such as lwl:FHG68_12300, appear to be sequence matches in KEGG and can belong to other species.

- ps_BS + H+ <-> Phosphatidylethanolamine + CO2 in the cytosol. Phsophatidyl-L-serine carboxy-lyase (EC 4.1.1.65), encoded by lwl:FHG68_12300 or lbl:LBL_1850 or sbr:SY1_03470 or lmay:DPV73_12325.
- H2O + Phosphatidylethanolamine <-> 1,2-diacyl-sn-glycerol 3-phosphate + H+ + Aminoethanol in the cytosol. Phosphatidylethanolamine phosphatidohydrolase (EC 3.1.4.4), encoded by mbur:EQU24_13555.
- Lecithin + H2O <-> Choline + H+ + 1,2-diacyl-sn-glycerol 3-phosphate in the cytosol. Phosphatidylcholine phosphatidohydrolase (EC 3.1.4.4), encoded by mbur:EQU24_13555.
- CTP + 1,2-diacyl-sn-glycerol 3-phosphate <-> PPi + CDP-diacylglycerol in the cytosol. CTP:phosphatidate cytidyltransferase (EC 2.7.7.41), encoded by aco:Amico_0874.
- H2O + Phosphatidylethanolamine <-> L-2-Lysophosphatidylethanolamine + Carboxylic acid + H+ in the cytosol. Phosphatidylethanolamine 2-acylhydrolase (EC 3.1.1.4), encoded by buk:MYA_5659.
- L-1-Lysophosphatidylethanolamine + H2O <-> Glycerophosphoethanolamine + Carboxylic acid + H+ in the cytosol. L-2-Lysophosphatidylethanolamine aldehydohydrolase (EC 3.1.1.5), encoded by aym:YM304_37040.
- L-2-Lysophosphatidylethanolamine + H2O <-> Carboxylic acid + H+ + Glycerophosphoethanolamine in the cytosol. 1-Acyl-sn-glycero-3-phosphoethanolamine aldehydohydrolase (EC 3.1.1.5), encoded by aym:YM304_37040.
- 2-Lysolecithin + H2O <-> Carboxylic acid + H+ + Glycerophosphocholine in the cytosol. 2-Lysophosphatidylcholine Acylhydrolase (EC 3.1.1.5), encoded by aym:YM304_37040.
- H2O + ps_BS <-> 2-Acyl-sn-glycero-3-phosphoserine + Carboxylic acid + H+ in the cytosol. Phosphatidylserine 1-acylhydrolase (EC 3.1.1.32), encoded by buk:MYA_5659.
- H2O + Phosphatidylethanolamine <-> Carboxylic acid + H+ + L-1-Lysophosphatidylethanolamine in the cytosol. Phosphatidylethanolamine 1-acylhydrolase (EC 3.1.1.32), encoded by buk:MYA_5659.
- 3-Lysolecithin + H2O <-> Glycerophosphocholine + Fatty acid + H+ in the cytosol. 2-Acyl-sn-glycero-3-phosphocholine acylhydrolase (EC 3.1.1.5), encoded by aym:YM304_37040.
- H2O + Lecithin <-> H+ + 2-Lysolecithin + Fatty acid in the cytosol. Phosphatidylcholine 2-acylhydrolase (EC 3.1.1.4), encoded by buk:MYA_5659.
- H2O + Lecithin <-> H+ + 3-Lysolecithin + Fatty acid in the cytosol. Phosphatidylcholine 1-acylhydrolase (EC 3.1.1.32), encoded by buk:MYA_5659.
- Glycerol-3-phosphate + NAD <-> NADH + H+ + Glycerone-phosphate in the cytosol. 1.1.1.8-RXN (EC 1.1.1.94), encoded by sbr:SY1_04740.
- NADP + Glycerol-3-phosphate <-> NADPH + H+ + Glycerone-phosphate in the cytosol. Glycerol-3-Phosphate Dehydrogenase (Nad(P)+)-(Nadp) (EC 1.1.1.94), encoded by sbr:SY1_04740.
- FAD + Glycerol-3-phosphate <-> Glycerone-phosphate + FADH2 in the cytosol. RXN-6841 (EC 1.1.5.3, 1.1.99.5), encoded by sbr:SY1_08430.
- Phosphatidylglycerophosphate + H2O <-> Phosphatidylglycerol + Phosphate in the cytosol. Phosphatidylglycerophosphate phosphohydrolase (EC 3.1.3.27), encoded by aco:Amico_0391.

Genes: lwl:FHG68_12300, lbl:LBL_1850, sbr:SY1_03470, lmay:DPV73_12325, sbr:SY1_04740, mbur:EQU24_13555, sbr:SY1_08430, aym:YM304_37040, buk:MYA_5659, aco:Amico_0874, aco:Amico_0391

Subsystem: Glycerophospholipid metabolism